A KEGG organism pathway
Organism: Simplicispira suum (Prokaryotes > Bacteria > Betaproteobacteria > Simplicispira)
Derived from the reference map by orthology, which does not show that the pathway is active here.

Reaction sequence 1:
1) Pyruvate => (S)-2-Acetolactate. (S)-2-Acetolactate + CO2 <=> 2 Pyruvate (R00226, EC 2.2.1.6). Catalysed by acetolactate synthase I/II/III large subunit: ilvB (C6571_00175), C6571_02740, C6571_09165; acetolactate synthase I/III small subunit: C6571_00170.
2) (S)-2-Acetolactate <=> 3-Hydroxy-3-methyl-2-oxobutanoic acid (R05071, EC 1.1.1.86). Catalysed by ketol-acid reductoisomerase: C6571_00165.
3) 3-Hydroxy-3-methyl-2-oxobutanoic acid => (R)-2,3-Dihydroxy-3-methylbutanoate. (R)-2,3-Dihydroxy-3-methylbutanoate + NADP+ <=> 3-Hydroxy-3-methyl-2-oxobutanoic acid + NADPH + H+ (R04440, EC 1.1.1.86). Catalysed by ketol-acid reductoisomerase: C6571_00165.
  Alternative to steps 2-3: (S)-2-Acetolactate => (R)-2,3-Dihydroxy-3-methylbutanoate. (R)-2,3-Dihydroxy-3-methylbutanoate + NADP+ <=> (S)-2-Acetolactate + NADPH + H+ (R04439, EC 1.1.1.86). Catalysed by ketol-acid reductoisomerase: C6571_00165.
4) (R)-2,3-Dihydroxy-3-methylbutanoate => 3-Methyl-2-oxobutanoic acid. (R)-2,3-Dihydroxy-3-methylbutanoate <=> 3-Methyl-2-oxobutanoic acid + H2O (R04441, EC 4.2.1.9). Catalysed by dihydroxy-acid dehydratase: C6571_17660, ilvD (C6571_17665).
5) 3-Methyl-2-oxobutanoic acid <=> L-Valine. L-Valine + 2-Oxoglutarate <=> 3-Methyl-2-oxobutanoic acid + L-Glutamate (R01214, EC 2.6.1.42). Catalysed by branched-chain amino acid aminotransferase: C6571_08100.
6) New starting compound: 2-Oxobutanoate => (S)-2-Aceto-2-hydroxybutanoate. Pyruvate + 2-Oxobutanoate <=> (S)-2-Aceto-2-hydroxybutanoate + CO2 (R08648, EC 2.2.1.6). Catalysed by acetolactate synthase I/II/III large subunit: ilvB, C6571_02740, C6571_09165; acetolactate synthase I/III small subunit: C6571_00170.
7) (S)-2-Aceto-2-hydroxybutanoate <=> (R)-3-Hydroxy-3-methyl-2-oxopentanoate (R05069, EC 1.1.1.86). Catalysed by ketol-acid reductoisomerase: C6571_00165.
8) (R)-3-Hydroxy-3-methyl-2-oxopentanoate => (R)-2,3-Dihydroxy-3-methylpentanoate. (R)-2,3-Dihydroxy-3-methylpentanoate + NADP+ <=> (R)-3-Hydroxy-3-methyl-2-oxopentanoate + NADPH + H+ (R05068, EC 1.1.1.86). Catalysed by ketol-acid reductoisomerase: C6571_00165.
9) (R)-2,3-Dihydroxy-3-methylpentanoate => (S)-3-Methyl-2-oxopentanoic acid. (R)-2,3-Dihydroxy-3-methylpentanoate <=> (S)-3-Methyl-2-oxopentanoic acid + H2O (R05070, EC 4.2.1.9). Catalysed by dihydroxy-acid dehydratase: C6571_17660, ilvD.
10) (S)-3-Methyl-2-oxopentanoic acid <=> L-Isoleucine. L-Isoleucine + 2-Oxoglutarate <=> (S)-3-Methyl-2-oxopentanoic acid + L-Glutamate (R02199, EC 2.6.1.42). Catalysed by branched-chain amino acid aminotransferase: C6571_08100.

Reaction sequence 2:
1) L-Aspartate => 4-Phospho-L-aspartate. ATP + L-Aspartate <=> ADP + 4-Phospho-L-aspartate (R00480, EC 2.7.2.4). Catalysed by aspartate kinase: C6571_01410.
2) 4-Phospho-L-aspartate => L-Aspartate 4-semialdehyde. L-Aspartate 4-semialdehyde + Orthophosphate + NADP+ <=> 4-Phospho-L-aspartate + NADPH + H+ (R02291, EC 1.2.1.11). Catalysed by aspartate-semialdehyde dehydrogenase: asd (C6571_02855).
3) L-Aspartate 4-semialdehyde => (2S,4S)-4-Hydroxy-2,3,4,5-tetrahydrodipicolinate. L-Aspartate 4-semialdehyde + Pyruvate <=> (2S,4S)-4-Hydroxy-2,3,4,5-tetrahydrodipicolinate + H2O (R10147, EC 4.3.3.7). Catalysed by 4-hydroxy-tetrahydrodipicolinate synthase: C6571_13685.
4) (2S,4S)-4-Hydroxy-2,3,4,5-tetrahydrodipicolinate => 2,3,4,5-Tetrahydrodipicolinate. 2,3,4,5-Tetrahydrodipicolinate + NAD+ + H2O <=> (2S,4S)-4-Hydroxy-2,3,4,5-tetrahydrodipicolinate + NADH + H+ (R04198, EC 1.17.1.8). Catalysed by 4-hydroxy-tetrahydrodipicolinate reductase: C6571_09000. Alternatively: 2,3,4,5-Tetrahydrodipicolinate + NADP+ + H2O <=> (2S,4S)-4-Hydroxy-2,3,4,5-tetrahydrodipicolinate + NADPH + H+ (R04199, EC 1.17.1.8). Catalysed by 4-hydroxy-tetrahydrodipicolinate reductase: C6571_09000.
5) 2,3,4,5-Tetrahydrodipicolinate => N-Succinyl-2-L-amino-6-oxoheptanedioate. Succinyl-CoA + 2,3,4,5-Tetrahydrodipicolinate + H2O <=> CoA + N-Succinyl-2-L-amino-6-oxoheptanedioate (R04365, EC 2.3.1.117). Catalysed by 2,3,4,5-tetrahydropyridine-2,6-dicarboxylate N-succinyltransferase: dapD (C6571_16140).
6) N-Succinyl-2-L-amino-6-oxoheptanedioate => N-Succinyl-LL-2,6-diaminoheptanedioate. N-Succinyl-LL-2,6-diaminoheptanedioate + 2-Oxoglutarate <=> N-Succinyl-2-L-amino-6-oxoheptanedioate + L-Glutamate (R04475, EC 2.6.1.17). Catalysed by acetylornithine/N-succinyldiaminopimelate aminotransferase: C6571_01870; N-succinyldiaminopimelate aminotransferase: C6571_16145.
7) N-Succinyl-LL-2,6-diaminoheptanedioate => LL-2,6-Diaminoheptanedioate. N-Succinyl-LL-2,6-diaminoheptanedioate + H2O <=> Succinate + LL-2,6-Diaminoheptanedioate (R02734, EC 3.5.1.18). Catalysed by succinyl-diaminopimelate desuccinylase: C6571_16130.
8) LL-2,6-Diaminoheptanedioate <=> meso-2,6-Diaminoheptanedioate (R02735, EC 5.1.1.7). Catalysed by diaminopimelate epimerase: C6571_04620.
9) meso-2,6-Diaminoheptanedioate => L-Lysine. meso-2,6-Diaminoheptanedioate <=> L-Lysine + CO2 (R00451, EC 4.1.1.20). Catalysed by diaminopimelate decarboxylase: lysA (C6571_04110).

Reaction sequence 3:
1) 5-Phospho-alpha-D-ribose 1-diphosphate => 1-(5-Phospho-D-ribosyl)-ATP. 1-(5-Phospho-D-ribosyl)-ATP + Diphosphate <=> ATP + 5-Phospho-alpha-D-ribose 1-diphosphate (R01071, EC 2.4.2.17). Catalysed by ATP phosphoribosyltransferase: C6571_11360; ATP phosphoribosyltransferase regulatory subunit: C6571_13980.
2) 1-(5-Phospho-D-ribosyl)-ATP => Phosphoribosyl-AMP. 1-(5-Phospho-D-ribosyl)-ATP + H2O <=> Phosphoribosyl-AMP + Diphosphate (R04035, EC 3.6.1.31). Catalysed by phosphoribosyl-ATP pyrophosphohydrolase: C6571_11660.
3) Phosphoribosyl-AMP => 5-(5-Phospho-D-ribosylaminoformimino)-1-(5-phosphoribosyl)-imidazole-4-carboxamide. Phosphoribosyl-AMP + H2O <=> 5-(5-Phospho-D-ribosylaminoformimino)-1-(5-phosphoribosyl)-imidazole-4-carboxamide (R04037, EC 3.5.4.19). Catalysed by phosphoribosyl-AMP cyclohydrolase: C6571_11655.
4) 5-(5-Phospho-D-ribosylaminoformimino)-1-(5-phosphoribosyl)-imidazole-4-carboxamide <=> N-(5'-Phospho-D-1'-ribulosylformimino)-5-amino-1-(5''-phospho-D-ribosyl)-4-imidazolecarboxamide (R04640, EC 5.3.1.16). Catalysed by phosphoribosylformimino-5-aminoimidazole carboxamide ribotide isomerase: C6571_11395.
5) N-(5'-Phospho-D-1'-ribulosylformimino)-5-amino-1-(5''-phospho-D-ribosyl)-4-imidazolecarboxamide => D-erythro-1-(Imidazol-4-yl)glycerol 3-phosphate. N-(5'-Phospho-D-1'-ribulosylformimino)-5-amino-1-(5''-phospho-D-ribosyl)-4-imidazolecarboxamide + L-Glutamine <=> D-erythro-1-(Imidazol-4-yl)glycerol 3-phosphate + 1-(5'-Phosphoribosyl)-5-amino-4-imidazolecarboxamide + L-Glutamate (R04558, EC 4.3.2.10). Catalysed by imidazole glycerol-phosphate synthase subunit HisF: C6571_11505; imidazole glycerol-phosphate synthase subunit HisH: C6571_11390.
6) D-erythro-1-(Imidazol-4-yl)glycerol 3-phosphate => 3-(Imidazol-4-yl)-2-oxopropyl phosphate. D-erythro-1-(Imidazol-4-yl)glycerol 3-phosphate <=> 3-(Imidazol-4-yl)-2-oxopropyl phosphate + H2O (R03457, EC 4.2.1.19). Catalysed by imidazoleglycerol-phosphate dehydratase: C6571_11385.
7) 3-(Imidazol-4-yl)-2-oxopropyl phosphate => L-Histidinol phosphate. L-Histidinol phosphate + 2-Oxoglutarate <=> 3-(Imidazol-4-yl)-2-oxopropyl phosphate + L-Glutamate (R03243, EC 2.6.1.9). Catalysed by histidinol-phosphate aminotransferase: C6571_11380, C6571_18065.
8) L-Histidinol phosphate => L-Histidinol. L-Histidinol phosphate + H2O <=> L-Histidinol + Orthophosphate (R03013, EC 3.1.3.15). Catalysed by histidinol-phosphatase: C6571_01810.
9) L-Histidinol => L-Histidinal. L-Histidinol + NAD+ <=> L-Histidinal + NADH + H+ (R03012, EC 1.1.1.23). Catalysed by histidinol dehydrogenase: hisD (C6571_11365).
10) L-Histidinal => L-Histidine. L-Histidinal + H2O + NAD+ <=> L-Histidine + NADH + H+ (R01163, EC 1.1.1.23). Catalysed by histidinol dehydrogenase: hisD.

Reaction sequence 4:
1) Chorismate => Anthranilate. Chorismate + Ammonia <=> Anthranilate + Pyruvate + H2O (R00985, EC 4.1.3.27). Catalysed by anthranilate synthase component I: C6571_05580; anthranilate synthase component II: C6571_05570. Alternatively: Chorismate + L-Glutamine <=> Anthranilate + Pyruvate + L-Glutamate (R00986, EC 4.1.3.27). Catalysed by anthranilate synthase component I: C6571_05580; anthranilate synthase component II: C6571_05570.
2) Anthranilate => N-(5-Phospho-D-ribosyl)anthranilate. N-(5-Phospho-D-ribosyl)anthranilate + Diphosphate <=> Anthranilate + 5-Phospho-alpha-D-ribose 1-diphosphate (R01073, EC 2.4.2.18). Catalysed by anthranilate phosphoribosyltransferase: trpD (C6571_05560).
3) N-(5-Phospho-D-ribosyl)anthranilate <=> 1-(2-Carboxyphenylamino)-1-deoxy-D-ribulose 5-phosphate (R03509, EC 5.3.1.24). Catalysed by phosphoribosylanthranilate isomerase: C6571_02870.
4) 1-(2-Carboxyphenylamino)-1-deoxy-D-ribulose 5-phosphate => Indoleglycerol phosphate. 1-(2-Carboxyphenylamino)-1-deoxy-D-ribulose 5-phosphate <=> Indoleglycerol phosphate + CO2 + H2O (R03508, EC 4.1.1.48). Catalysed by indole-3-glycerol phosphate synthase: C6571_05555.
5) Indoleglycerol phosphate => L-Tryptophan. L-Serine + Indoleglycerol phosphate <=> L-Tryptophan + D-Glyceraldehyde 3-phosphate + H2O (R02722, EC 4.2.1.20). Catalysed by tryptophan synthase alpha chain: C6571_02880; tryptophan synthase beta chain: trpB (C6571_02875), trpB (C6571_05545).

Reaction sequence 5:
1) L-Aspartate => 4-Phospho-L-aspartate. Reaction R00480 (C6571_01410), as in step 1 of reaction sequence 2.
2) 4-Phospho-L-aspartate => L-Aspartate 4-semialdehyde. Reaction R02291 (asd), as in step 2 of reaction sequence 2.
3) L-Aspartate 4-semialdehyde => L-Homoserine. L-Homoserine + NAD+ <=> L-Aspartate 4-semialdehyde + NADH + H+ (R01773, EC 1.1.1.3). Catalysed by homoserine dehydrogenase: C6571_08345, C6571_12340. Alternatively: L-Homoserine + NADP+ <=> L-Aspartate 4-semialdehyde + NADPH + H+ (R01775, EC 1.1.1.3). Catalysed by homoserine dehydrogenase: C6571_08345, C6571_12340.
4) L-Homoserine => O-Phospho-L-homoserine. ATP + L-Homoserine <=> ADP + O-Phospho-L-homoserine (R01771, EC 2.7.1.39). Catalysed by homoserine kinase type II: C6571_03100.
5) O-Phospho-L-homoserine => L-Threonine. O-Phospho-L-homoserine + H2O <=> L-Threonine + Orthophosphate (R01466, EC 4.2.3.1). Catalysed by threonine synthase: C6571_12345.

Reaction sequence 6:
1) L-Glutamate => N-Acetyl-L-glutamate. Acetyl-CoA + L-Glutamate <=> CoA + N-Acetyl-L-glutamate (R00259, EC 2.3.1.1). Catalysed by glutamate N-acetyltransferase / amino-acid N-acetyltransferase: argJ (C6571_04020); amino-acid N-acetyltransferase: C6571_00335.
2) N-Acetyl-L-glutamate => N-Acetyl-L-glutamate 5-phosphate. ATP + N-Acetyl-L-glutamate <=> ADP + N-Acetyl-L-glutamate 5-phosphate (R02649, EC 2.7.2.8). Catalysed by acetylglutamate kinase: argB (C6571_04930).
3) N-Acetyl-L-glutamate 5-phosphate => N-Acetyl-L-glutamate 5-semialdehyde. N-Acetyl-L-glutamate 5-semialdehyde + Orthophosphate + NADP+ <=> N-Acetyl-L-glutamate 5-phosphate + NADPH + H+ (R03443, EC 1.2.1.38). Catalysed by N-acetyl-gamma-glutamyl-phosphate reductase: argC (C6571_08540).
4) N-Acetyl-L-glutamate 5-semialdehyde => N-Acetylornithine. N-Acetylornithine + 2-Oxoglutarate <=> N-Acetyl-L-glutamate 5-semialdehyde + L-Glutamate (R02283, EC 2.6.1.11). Catalysed by acetylornithine/N-succinyldiaminopimelate aminotransferase: C6571_01870.
5) N-Acetylornithine => L-Ornithine. N-Acetylornithine + L-Glutamate <=> L-Ornithine + N-Acetyl-L-glutamate (R02282, EC 2.3.1.35). Catalysed by glutamate N-acetyltransferase / amino-acid N-acetyltransferase: argJ.

Reaction sequence 7 (genes listed for only part of it):
1) D-Fructose 6-phosphate + D-Glyceraldehyde 3-phosphate <=> D-Erythrose 4-phosphate + D-Xylulose 5-phosphate (R01067, EC 2.2.1.1). Catalysed by transketolase: tkt (C6571_07820), tkt (C6571_12890).
2) D-Erythrose 4-phosphate + D-Fructose 6-phosphate <=> Sedoheptulose 7-phosphate + D-Glyceraldehyde 3-phosphate. Sedoheptulose 7-phosphate + D-Glyceraldehyde 3-phosphate <=> D-Erythrose 4-phosphate + D-Fructose 6-phosphate (R08575, EC 2.2.1.2). Catalysed by transaldolase: tal (C6571_04430), tal (C6571_12900).
3) Sedoheptulose 7-phosphate + D-Glyceraldehyde 3-phosphate <=> D-Ribose 5-phosphate + D-Xylulose 5-phosphate (R01641, EC 2.2.1.1). Catalysed by transketolase: tkt.
4) D-Xylulose 5-phosphate <=> D-Ribulose 5-phosphate. D-Ribulose 5-phosphate <=> D-Xylulose 5-phosphate (R01529, EC 5.1.3.1). Catalysed by ribulose-phosphate 3-epimerase: C6571_05615.
5) D-Ribulose 5-phosphate <=> D-Ribose 5-phosphate. Reaction R01056. No gene is listed for this step.

Reaction sequence 8:
1) 3-Phospho-D-glycerate <=> 3-Phosphonooxypyruvate. 3-Phospho-D-glycerate + NAD+ <=> 3-Phosphonooxypyruvate + NADH + H+ (R01513, EC 1.1.1.95). Catalysed by D-3-phosphoglycerate dehydrogenase / 2-oxoglutarate reductase: C6571_03875, C6571_15535.
2) 3-Phosphonooxypyruvate <=> O-Phospho-L-serine. O-Phospho-L-serine + 2-Oxoglutarate <=> 3-Phosphonooxypyruvate + L-Glutamate (R04173, EC 2.6.1.52). Catalysed by phosphoserine aminotransferase: C6571_02380.
3) O-Phospho-L-serine => L-Serine. O-Phospho-L-serine + H2O <=> L-Serine + Orthophosphate (R00582, EC 3.1.3.3). Catalysed by phosphoserine phosphatase: serB (C6571_17940).

Reaction sequence 9:
1) Oxaloacetate + Acetyl-CoA => Citrate. Citrate + CoA <=> Acetyl-CoA + H2O + Oxaloacetate (R00351, EC 2.3.3.1). Catalysed by citrate synthase: gltA (C6571_12550).
2) Citrate => Isocitrate. Citrate <=> cis-Aconitate + H2O (R01325, EC 4.2.1.3). Catalysed by aconitate hydratase: acnA (C6571_03565); aconitate hydratase 2 / 2-methylisocitrate dehydratase: acnB (C6571_12600). Then: Isocitrate <=> cis-Aconitate + H2O (R01900, EC 4.2.1.3). Catalysed by aconitate hydratase: acnA; aconitate hydratase 2 / 2-methylisocitrate dehydratase: acnB. Alternatively: Citrate <=> Isocitrate (R01324, EC 4.2.1.3). Catalysed by aconitate hydratase: acnA; aconitate hydratase 2 / 2-methylisocitrate dehydratase: acnB.
3) Isocitrate => 2-Oxoglutarate. Isocitrate + NADP+ <=> Oxalosuccinate + NADPH + H+ (R01899, EC 1.1.1.42). Catalysed by isocitrate dehydrogenase: C6571_15595, C6571_15610. Then: Oxalosuccinate <=> 2-Oxoglutarate + CO2 (R00268, EC 1.1.1.42). Catalysed by isocitrate dehydrogenase: C6571_15595, C6571_15610. Alternatively: Isocitrate + NADP+ <=> 2-Oxoglutarate + CO2 + NADPH + H+ (R00267, EC 1.1.1.42). Catalysed by isocitrate dehydrogenase: C6571_15595, C6571_15610.

Reaction sequence 10:
1) L-Glutamate => L-Glutamyl 5-phosphate. ATP + L-Glutamate <=> ADP + L-Glutamyl 5-phosphate (R00239, EC 2.7.2.11). Catalysed by glutamate 5-kinase: C6571_03950.
2) L-Glutamyl 5-phosphate => L-Glutamate 5-semialdehyde. L-Glutamate 5-semialdehyde + Orthophosphate + NADP+ <=> L-Glutamyl 5-phosphate + NADPH + H+ (R03313, EC 1.2.1.41). Catalysed by glutamate-5-semialdehyde dehydrogenase: C6571_09040.
3) L-Glutamate 5-semialdehyde => (S)-1-Pyrroline-5-carboxylate. L-Glutamate 5-semialdehyde <=> (S)-1-Pyrroline-5-carboxylate + H2O (R03314). Non-enzymatic.
4) (S)-1-Pyrroline-5-carboxylate => L-Proline. L-Proline + NADP+ <=> (S)-1-Pyrroline-5-carboxylate + NADPH + H+ (R01251, EC 1.5.1.2). Catalysed by pyrroline-5-carboxylate reductase: C6571_05460.

Reaction sequence 11:
1) Carbamoyl phosphate + L-Ornithine => L-Citrulline. Carbamoyl phosphate + L-Ornithine <=> Orthophosphate + L-Citrulline (R01398, EC 2.1.3.3). Catalysed by ornithine carbamoyltransferase: argF (C6571_01875).
2) L-Citrulline + L-Aspartate => N-(L-Arginino)succinate. ATP + L-Citrulline + L-Aspartate <=> AMP + Diphosphate + N-(L-Arginino)succinate (R01954, EC 6.3.4.5). Catalysed by argininosuccinate synthase: C6571_00855.
3) N-(L-Arginino)succinate => L-Arginine + Fumarate. N-(L-Arginino)succinate <=> Fumarate + L-Arginine (R01086, EC 4.3.2.1). Catalysed by argininosuccinate lyase: argH (C6571_11520).

Reaction sequence 12 (genes listed for only part of it):
1) L-Aspartate => 4-Phospho-L-aspartate. Reaction R00480 (C6571_01410), as in step 1 of reaction sequence 2.
2) 4-Phospho-L-aspartate => L-Aspartate 4-semialdehyde. Reaction R02291 (asd), as in step 2 of reaction sequence 2.
3) L-Aspartate 4-semialdehyde => L-Homoserine. Reaction R01773 (C6571_08345, C6571_12340), as in step 3 of reaction sequence 5. Alternatively: Reaction R01775 (C6571_08345, C6571_12340), as in step 3 of reaction sequence 5.
4) L-Homoserine => O-Succinyl-L-homoserine. Succinyl-CoA + L-Homoserine <=> CoA + O-Succinyl-L-homoserine (R01777, EC 2.3.1.46). Catalysed by homoserine O-acetyltransferase/O-succinyltransferase: C6571_07605.
5) O-Succinyl-L-homoserine => L-Cystathionine. Reaction R03260. No gene is listed for this step.
6) From the product of step 3: L-Homoserine => O-Phospho-L-homoserine. Reaction R01771 (C6571_03100), as in step 4 of reaction sequence 5.
7) O-Phospho-L-homoserine => L-Cystathionine. Reaction R13363. No gene is listed for this step.
8) L-Cystathionine => L-Homocysteine. L-Cystathionine + H2O <=> L-Homocysteine + Ammonia + Pyruvate (R01286, EC 4.4.1.13). Catalysed by cysteine-S-conjugate beta-lyase: C6571_15040.
9) L-Homocysteine => L-Methionine. 5-Methyltetrahydrofolate + L-Homocysteine <=> Tetrahydrofolate + L-Methionine (R00946, EC 2.1.1.13). Catalysed by 5-methyltetrahydrofolate--homocysteine methyltransferase: metH (C6571_06505).

Reaction sequence 13 (genes listed for only part of it):
1) Phosphoenolpyruvate + D-Erythrose 4-phosphate => 2-Dehydro-3-deoxy-D-arabino-heptonate 7-phosphate. Phosphoenolpyruvate + D-Erythrose 4-phosphate + H2O <=> 2-Dehydro-3-deoxy-D-arabino-heptonate 7-phosphate + Orthophosphate (R01826, EC 2.5.1.54). Catalysed by 3-deoxy-7-phosphoheptulonate synthase: C6571_07415, C6571_11000.
2) 2-Dehydro-3-deoxy-D-arabino-heptonate 7-phosphate => 3-Dehydroquinate. 2-Dehydro-3-deoxy-D-arabino-heptonate 7-phosphate <=> 3-Dehydroquinate + Orthophosphate (R03083, EC 4.2.3.4). Catalysed by 3-dehydroquinate synthase: C6571_04055.
3) 3-Dehydroquinate => 3-Dehydroshikimate. 3-Dehydroquinate <=> 3-Dehydroshikimate + H2O (R03084, EC 4.2.1.10). Catalysed by 3-dehydroquinate dehydratase II: aroQ (C6571_01510).
4) 3-Dehydroshikimate => Shikimate. Shikimate + NADP+ <=> 3-Dehydroshikimate + NADPH + H+ (R02413, EC 1.1.1.25). Catalysed by shikimate dehydrogenase: C6571_10940.
5) Shikimate => Shikimate 3-phosphate. ATP + Shikimate <=> ADP + Shikimate 3-phosphate (R02412, EC 2.7.1.71). Catalysed by shikimate kinase: C6571_04060.
6) Shikimate 3-phosphate => 5-O-(1-Carboxyvinyl)-3-phosphoshikimate. Reaction R03460. No gene is listed for this step.
7) 5-O-(1-Carboxyvinyl)-3-phosphoshikimate => Chorismate. 5-O-(1-Carboxyvinyl)-3-phosphoshikimate <=> Chorismate + Orthophosphate (R01714, EC 4.2.3.5). Catalysed by chorismate synthase: C6571_01175.

Reaction sequence 14 (genes listed for only part of it):
1) Glycerone phosphate <=> D-Glyceraldehyde 3-phosphate. D-Glyceraldehyde 3-phosphate <=> Glycerone phosphate (R01015, EC 5.3.1.1). Catalysed by triosephosphate isomerase (TIM): C6571_13270.
2) D-Glyceraldehyde 3-phosphate <=> 3-Phospho-D-glyceroyl phosphate. D-Glyceraldehyde 3-phosphate + Orthophosphate + NAD+ <=> 3-Phospho-D-glyceroyl phosphate + NADH + H+ (R01061, EC 1.2.1.12). Catalysed by glyceraldehyde 3-phosphate dehydrogenase (phosphorylating): gap (C6571_07815).
3) 3-Phospho-D-glyceroyl phosphate <=> 3-Phospho-D-glycerate. Reaction R01512. No gene is listed for this step.
4) 3-Phospho-D-glycerate <=> 2-Phospho-D-glycerate. 2-Phospho-D-glycerate <=> 3-Phospho-D-glycerate (R01518, EC 5.4.2.11). Catalysed by 2,3-bisphosphoglycerate-dependent phosphoglycerate mutase: C6571_12145; 2,3-bisphosphoglycerate-dependent phosphoglycerate mutase: C6571_09690.
5) 2-Phospho-D-glycerate <=> Phosphoenolpyruvate. 2-Phospho-D-glycerate <=> Phosphoenolpyruvate + H2O (R00658, EC 4.2.1.11). Catalysed by enolase 1/2/3: C6571_13535.
6) Phosphoenolpyruvate => Pyruvate. ATP + Pyruvate <=> ADP + Phosphoenolpyruvate (R00200, EC 2.7.1.40). Catalysed by pyruvate kinase: pyk (C6571_08840).

Reaction sequence 15 (genes listed for only part of it):
1) Pyruvate => (R)-2-Methylmalate. Reaction R07399. No gene is listed for this step.
2) (R)-2-Methylmalate => 2-Methylmaleate. (R)-2-Methylmalate <=> 2-Methylmaleate + H2O (R03896, EC 4.2.1.35). Catalysed by 3-isopropylmalate/(R)-2-methylmalate dehydratase large subunit: leuC (C6571_02830); 3-isopropylmalate/(R)-2-methylmalate dehydratase small subunit: leuD (C6571_02840).
3) 2-Methylmaleate => D-erythro-3-Methylmalate. 2-Methylmaleate + H2O <=> D-erythro-3-Methylmalate (R03898, EC 4.2.1.35). Catalysed by 3-isopropylmalate/(R)-2-methylmalate dehydratase large subunit: leuC; 3-isopropylmalate/(R)-2-methylmalate dehydratase small subunit: leuD.
4) D-erythro-3-Methylmalate => 2-Oxobutanoate. 2-Oxobutanoate + CO2 + NADH + H+ <=> D-erythro-3-Methylmalate + NAD+ (R00994, EC 1.1.1.85). Catalysed by 3-isopropylmalate dehydrogenase: leuB (C6571_02845).

Reaction sequence 16 (genes listed for only part of it):
1) Chorismate => Prephenate. Reaction R01715. No gene is listed for this step.
2) Prephenate => 3-(4-Hydroxyphenyl)pyruvate. Prephenate + NAD+ <=> 3-(4-Hydroxyphenyl)pyruvate + CO2 + NADH + H+ (R01728, EC 1.3.1.12). Catalysed by prephenate dehydrogenase: C6571_02390.
3) 3-(4-Hydroxyphenyl)pyruvate => L-Tyrosine. L-Tyrosine + 2-Oxoglutarate <=> 3-(4-Hydroxyphenyl)pyruvate + L-Glutamate (R00734, EC 2.6.1.57, 2.6.1.9). Catalysed by histidinol-phosphate aminotransferase: C6571_11380, C6571_18065; aromatic-amino-acid transaminase: C6571_17395.

Reaction sequence 17 (genes listed for only part of it):
1) D-Ribulose 5-phosphate + Formaldehyde <=> D-arabino-Hex-3-ulose 6-phosphate. Reaction R05338. No gene is listed for this step.
2) D-arabino-Hex-3-ulose 6-phosphate <=> D-Fructose 6-phosphate. Reaction R05339. No gene is listed for this step.
3) D-Fructose 6-phosphate <=> D-Fructose 1,6-bisphosphate. ATP + D-Fructose 6-phosphate <=> ADP + D-Fructose 1,6-bisphosphate (R00756, EC 2.7.1.11). Catalysed by 6-phosphofructokinase 2: C6571_05515.
4) D-Fructose 1,6-bisphosphate <=> D-Glyceraldehyde 3-phosphate. D-Fructose 1,6-bisphosphate <=> Glycerone phosphate + D-Glyceraldehyde 3-phosphate (R01068, EC 4.1.2.13). Catalysed by fructose-bisphosphate aldolase, class I: C6571_10900; fructose-bisphosphate aldolase, class II: C6571_08860.

Further reactions:
  L-2-Amino-6-oxoheptanedioate => meso-2,6-Diaminoheptanedioate. meso-2,6-Diaminoheptanedioate + NADP+ + H2O <=> L-2-Amino-6-oxoheptanedioate + Ammonia + NADPH + H+ (R02755, EC 1.4.1.16). Catalysed by diaminopimelate dehydrogenase: C6571_15485.
  L-Threonine => 2-Oxobutanoate. L-Threonine <=> 2-Oxobutanoate + Ammonia (R00996, EC 4.3.1.19). Catalysed by threonine dehydratase: ilvA (C6571_04485), C6571_06765, C6571_09935.
  L-Methionine => S-Adenosyl-L-methionine. Orthophosphate + Diphosphate + S-Adenosyl-L-methionine <=> ATP + L-Methionine + H2O (R00177, EC 2.5.1.6). Catalysed by S-adenosylmethionine synthetase: C6571_04160.
  S-Adenosyl-L-homocysteine => S-Ribosyl-L-homocysteine. S-Adenosyl-L-homocysteine + H2O <=> S-Ribosyl-L-homocysteine + Adenine (R00194, EC 3.2.2.9). Catalysed by adenosylhomocysteine nucleosidase: C6571_08905.
  L-Arginine => L-Ornithine + Urea. L-Arginine + H2O <=> L-Ornithine + Urea (R00551, EC 3.5.3.1). Catalysed by arginase: rocF (C6571_09025).
  Phenylpyruvate => L-Phenylalanine. L-Phenylalanine + 2-Oxoglutarate <=> Phenylpyruvate + L-Glutamate (R00694, EC 2.6.1.57, 2.6.1.9). Catalysed by histidinol-phosphate aminotransferase: C6571_11380, C6571_18065; aromatic-amino-acid transaminase: C6571_17395.
  Prephenate => L-Arogenate. Oxaloacetate + L-Arogenate <=> L-Aspartate + Prephenate (R01731, EC 2.6.1.57). Catalysed by aromatic-amino-acid transaminase: C6571_17395.
  L-Serine => O-Acetyl-L-serine. L-Serine + Acetyl-CoA <=> O-Acetyl-L-serine + CoA (R00586, EC 2.3.1.30). Catalysed by serine O-acetyltransferase: cysE (C6571_12965).
  D-Ribose 5-phosphate => 5-Phospho-alpha-D-ribose 1-diphosphate. ATP + D-Ribose 5-phosphate <=> AMP + 5-Phospho-alpha-D-ribose 1-diphosphate (R01049, EC 2.7.6.1). Catalysed by ribose-phosphate pyrophosphokinase: C6571_03700, C6571_17080.
  3-Methyl-2-oxobutanoic acid => alpha-Isopropylmalate. alpha-Isopropylmalate + CoA <=> Acetyl-CoA + 3-Methyl-2-oxobutanoic acid + H2O (R01213, EC 2.3.3.13). Catalysed by 2-isopropylmalate synthase: C6571_00150, leuA (C6571_00155).
  alpha-Isopropylmalate => (2R,3S)-3-Isopropylmalate. (2R,3S)-3-Isopropylmalate <=> alpha-Isopropylmalate (R10170, EC 4.2.1.33). Catalysed by 3-isopropylmalate/(R)-2-methylmalate dehydratase large subunit: leuC; 3-isopropylmalate/(R)-2-methylmalate dehydratase small subunit: leuD.
  (2R,3S)-3-Isopropylmalate => 4-Methyl-2-oxopentanoate. (2R,3S)-3-Isopropylmalate + NAD+ <=> 4-Methyl-2-oxopentanoate + CO2 + NADH + H+ (R10052, EC 1.1.1.85). Catalysed by 3-isopropylmalate dehydrogenase: leuB.
  L-Aspartate => L-Asparagine. ATP + L-Aspartate + L-Glutamine + H2O <=> AMP + Diphosphate + L-Asparagine + L-Glutamate (R00578, EC 6.3.5.4). Catalysed by asparagine synthase (glutamine-hydrolysing): asnB (C6571_03450), C6571_14405.
  L-Glutamate => L-Glutamine. ATP + L-Glutamate + Ammonia <=> ADP + Orthophosphate + L-Glutamine (R00253, EC 6.3.1.2). Catalysed by glutamine synthetase: glnA (C6571_00720).
  L-Glutamine => L-Glutamate. 2 L-Glutamate + NADP+ <=> L-Glutamine + 2-Oxoglutarate + NADPH + H+ (R00114, EC 1.4.1.13). Catalysed by glutamate synthase (NADPH) large chain: C6571_11275; glutamate synthase (NADPH) small chain: gltD (C6571_11280).
  L-Threonine <=> Glycine. L-Threonine <=> Glycine + Acetaldehyde (R00751, EC 4.1.2.48). Catalysed by threonine aldolase: C6571_01945.
  Glycine <=> L-Serine. 5,10-Methylenetetrahydrofolate + Glycine + H2O <=> Tetrahydrofolate + L-Serine (R00945, EC 2.1.2.1). Catalysed by glycine hydroxymethyltransferase: glyA (C6571_01165).
  L-Serine => Pyruvate. L-Serine <=> Pyruvate + Ammonia (R00220, EC 4.3.1.17, 4.3.1.19). Catalysed by L-serine dehydratase: C6571_13105; threonine dehydratase: ilvA, C6571_06765, C6571_09935.
  L-Ornithine => L-Proline. L-Ornithine <=> L-Proline + Ammonia (R00671, EC 4.3.1.12). Catalysed by ornithine cyclodeaminase: C6571_10535.
  2-Oxoglutarate <=> L-Glutamate. L-Alanine + 2-Oxoglutarate <=> Pyruvate + L-Glutamate (R00258, EC 2.6.1.2). Catalysed by alanine-synthesizing transaminase: C6571_12335.
  (S)-1-Pyrroline-5-carboxylate => L-Proline. L-Proline + NAD+ <=> (S)-1-Pyrroline-5-carboxylate + NADH + H+ (R01248, EC 1.5.1.2). Catalysed by pyrroline-5-carboxylate reductase: C6571_05460.
  L-Phenylalanine => L-Tyrosine. Tetrahydrobiopterin + L-Phenylalanine + Oxygen <=> Dihydrobiopterin + L-Tyrosine + H2O (R01795, EC 1.14.16.1). Catalysed by phenylalanine-4-hydroxylase: C6571_09855.
  L-Histidinol => L-Histidine. L-Histidinol + 2 NAD+ + H2O <=> L-Histidine + 2 NADH + 2 H+ (R01158, EC 1.1.1.23). Catalysed by histidinol dehydrogenase: hisD.
  L-Leucine <=> 4-Methyl-2-oxopentanoate. L-Leucine + 2-Oxoglutarate <=> 4-Methyl-2-oxopentanoate + L-Glutamate (R01090, EC 2.6.1.42). Catalysed by branched-chain amino acid aminotransferase: C6571_08100.

Name of this pathway: Biosynthesis of amino acids - Simplicispira suum
KEGG pathway simp01230
Class: Pathway map

Modules complete in this genome:
  Lysine biosynthesis, DAP dehydrogenase pathway, aspartate => lysine (M00526)
  Valine/isoleucine biosynthesis, pyruvate => valine / 2-oxobutanoate => isoleucine (M00019)
  Serine biosynthesis, glycerate-3P => serine (M00020)
  Cysteine biosynthesis, serine => cysteine (M00021)
  Tryptophan biosynthesis, chorismate => tryptophan (M00023)
  Histidine biosynthesis, PRPP => histidine (M00026)
  Ornithine biosynthesis, glutamate => ornithine (M00028)
  Citrate cycle, first carbon oxidation, oxaloacetate => 2-oxoglutarate (M00010)
  PRPP biosynthesis, ribose-5P => PRPP (M00005)
  Pentose phosphate pathway, non-oxidative phase, fructose-6P => ribose-5P (M00007)
  Proline biosynthesis, glutamate => proline (M00015)
  Lysine biosynthesis, succinyl-DAP pathway, aspartate => lysine (M00016)
  Threonine biosynthesis, aspartate => homoserine => threonine (M00018)
  Isoleucine biosynthesis, threonine => 2-oxobutanoate => isoleucine (M00570)
  Leucine biosynthesis, 2-oxoisovalerate => 2-oxoisocaproate (M00432)
  Arginine biosynthesis, ornithine => arginine (M00844)
